AGORA2 Staphylococcus aureus M0769: Pyrimidine synthesis
Organism: Staphylococcus aureus M0769
23 reactions and 14 genes.

reaction | equation | compartment | EC | gene rule | PMID
Carbamoyl-Phosphate Synthase (Glutamine-Hydrolysing) | 2 ATP + L-glutamine + H2O + Bicarbonate => 2 ADP + Carbamoyl phosphate + L-glutamate + 2 H+ + phosphate | cytosol | 6.3.5.5 | 1158695.3.1076_4.peg or 1158695.3.1077_1.peg | -
aspartate carbamoyltransferase | L-aspartate + Carbamoyl phosphate => N-Carbamoyl-L-aspartate + H+ + phosphate | cytosol | 2.1.3.2 | 1158695.3.1074_5.peg | -
Dihydroorotase | (S)-dihydroorotate + H2O <=> N-Carbamoyl-L-aspartate + H+ | cytosol | 3.5.2.3 | 1158695.3.1075_6.peg | -
CTP Synthase (Glutamine) | ATP + L-glutamine + H2O + UTP => ADP + CTP + L-glutamate + 2 H+ + phosphate | cytosol | 6.3.4.2 | 1158695.3.2040_19.peg | -
dihydoorotic acid dehydrogenase (quinone8) | (S)-dihydroorotate + Ubiquinone-8 => Orotate + Ubiquinol-8 | cytosol | 1.3.5.2 | 1158695.3.2493_12.peg | -
Orotidine-5-phosphate pyrophosphate phosphoribosyltransferase | Orotate + 5-Phospho-alpha-D-ribose 1-diphosphate => Orotidine 5-phosphate + Diphosphate | cytosol | 2.4.2.10 | 1158695.3.1079_13.peg | -
Orotidine-5-Phosphate Decarboxylase | H+ + Orotidine 5-phosphate => CO2 + UMP | cytosol | 4.1.1.23 | 1158695.3.1078_14.peg | -
dihydroorotic acid (menaquinone-8) | (S)-dihydroorotate + Menaquinone 8 => Menaquinol 8 + Orotate | cytosol | 1.3.5.2 | 1158695.3.2493_12.peg | -
Uridine Kinase (ATP:Uridine) | ATP + Uridine => ADP + H+ + UMP | cytosol | 2.7.1.213, 2.7.1.48 | U3C_RS11530 | -
cytidine kinase (dCTP:Cytidine) | Cytidine + dCTP => CMP + dCDP + H+ | cytosol | 2.7.1.48 | U3C_RS11530 | -
cytidine kinase (dUTP:Cytidine) | Cytidine + dUTP => CMP + dUDP + H+ | cytosol | 2.7.1.48 | U3C_RS11530 | -
cytidine kinase (dATP:Cytidine) | Cytidine + dATP => CMP + dADP + H+ | cytosol | 2.7.1.48 | U3C_RS11530 | -
cytidine kinase (dGTP:Cytidine) | Cytidine + dGTP => CMP + dGDP + H+ | cytosol | 2.7.1.48 | U3C_RS11530 | -
cytidine kinase (dTTP:Cytidine) | Cytidine + dTTP => CMP + dTDP + H+ | cytosol | 2.7.1.48 | U3C_RS11530 | -
uridine kinase (GTP:Uridine) | GTP + Uridine => GDP + H+ + UMP | cytosol | 2.7.1.48 | U3C_RS11530 | -
uridine kinase (ITP:Uridine) | ITP(3-) + Uridine => H+ + IDP(3-) + UMP | cytosol | 2.7.1.48 | U3C_RS11530 | -
uridine kinase (UTP:Uridine) | Uridine + UTP => H+ + UDP + UMP | cytosol | 2.7.1.48 | U3C_RS11530 | -
uridine kinase (dCTP:Uridine) | dCTP + Uridine => dCDP + H+ + UMP | cytosol | 2.7.1.48 | U3C_RS11530 | -
uridine kinase (dUTP:Uridine) | dUTP + Uridine => dUDP + H+ + UMP | cytosol | 2.7.1.48 | U3C_RS11530 | -
uridine kinase (dATP:Uridine) | dATP + Uridine => dADP + H+ + UMP | cytosol | 2.7.1.48 | U3C_RS11530 | -
uridine kinase (dGTP:Uridine) | dGTP + Uridine => dGDP + H+ + UMP | cytosol | 2.7.1.48 | U3C_RS11530 | -
uridine kinase (dTTP:Uridine) | dTTP + Uridine => dTDP + H+ + UMP | cytosol | 2.7.1.48 | U3C_RS11530 | -
yUMP synthetase | alpha-D-Ribose 5-phosphate + uracil <=> H2O + Pseudouridine 5-phosphate | cytosol | 4.2.1.70 | (U3C_RS09870 and U3C_RS14875) or (U3C_RS09500 and unknown gene and U3C_RS12270 and unknown genes and U3C_RS10955) | -